biomass (sysbiolux/ISB705MetabolicNetworkModeling): Transport, endoplasmic reticular
Organism: Homo sapiens
63 reactions and 5 genes.

1. 5 Alpha Dihydrotesterone Intracellular Transport (5ADTSTSTERONEtr)
   Dihydrotestosterone [endoplasmic reticulum] ⇌ Dihydrotestosterone [cytosol]

2. Androsterone Intracellular Transport (ANDRSTRNtr)
   Androsterone [endoplasmic reticulum] ⇌ Androsterone [cytosol]

3. Intracellular Transport (ARACHDtr)
   Arachidonic acid [cytosol] ⇌ Arachidonic acid [endoplasmic reticulum]

4. Utilized Transport (r2507)
   Arachidonic acid [cytosol] + L-Carnitine [endoplasmic reticulum] ⇌ Arachidonic acid [endoplasmic reticulum] + L-Carnitine [cytosol]

5. Utilized Transport (r2510)
   Stearidonic acid [cytosol] + L-Carnitine [endoplasmic reticulum] ⇌ L-Carnitine [cytosol] + Stearidonic acid [endoplasmic reticulum]

6. HMR 2817 (HMR_2817)
   L-Carnitine [cytosol] + O-Octadecanoyl-R-Carnitine [endoplasmic reticulum] ⇌ L-Carnitine [endoplasmic reticulum] + O-Octadecanoyl-R-Carnitine [cytosol]
   Genes: SLC22A5

7. Carnitine O-Acetyltransferase (HMR_2819), EC 2.3.1.7
   CoA + O-Octadecanoyl-R-Carnitine ⇌ Stearoyl-CoA + L-Carnitine  (endoplasmic reticulum)
   Genes: CRAT

8. "ADP/ATP Transporter, Endoplasmic Reticulum" (ATP1ter), EC 2.7.4.6
   ATP [cytosol] + ADP [endoplasmic reticulum] ⇌ ADP [cytosol] + ATP [endoplasmic reticulum]

9. "AMP/ATP Transporter, Endoplasmic Reticulum" (ATP2ter)
   ATP [cytosol] + AMP [endoplasmic reticulum] ⇌ AMP [cytosol] + ATP [endoplasmic reticulum]

10. Glucuronidated Compound Transport (BILDGLCURtr)
   Bilirubin diglucuronide [cytosol] ⇌ Bilirubin diglucuronide [endoplasmic reticulum]

11. Glucuronidated Compound Transport (BILGLCURtr)
   Mono(Glucosyluronic Acid)Bilirubin [cytosol] ⇌ Mono(Glucosyluronic Acid)Bilirubin [endoplasmic reticulum]

12. "Lipid, Flip-Flop Intracellular Transport" (BILIRUBtr)
   Bilirubin [cytosol] ⇌ Bilirubin [endoplasmic reticulum]

13. Ceramide Transport Protein (CERT1rt)
   N-Acylsphingosine [cytosol] ⇌ N-Acylsphingosine [endoplasmic reticulum]
   Genes: CERT1

14. Ceramide Transport Protein (CERT2rt)
   D-Glucosyl-N-Acylsphingosine [cytosol] ⇌ D-Glucosyl-N-Acylsphingosine [endoplasmic reticulum]
   Genes: CERT1

15. CO2 Endoplasmic Reticular Transport via Diffusion (CO2ter)
   CO2 [cytosol] ⇌ CO2 [endoplasmic reticulum]

16. "Transport of Estradiol, Endoplasmatic Reticulum" (ESTRADIOLtr)
   Estradiol [endoplasmic reticulum] ⇌ Estradiol [cytosol]

17. "Transport of Estriol, Endoplasmatic Reticulum" (ESTRIOLtr)
   Estriol [endoplasmic reticulum] ⇌ Estriol [cytosol]

18. "Transport of Estrone, Endoplasmatic Reticulum" (ESTRONEtr)
   Estrone [endoplasmic reticulum] ⇌ Estrone [cytosol]

19. "Transport of Formate, Endoplasmatic Reticulum" (FORtr)
   Formic acid [cytosol] ⇌ Formic acid [endoplasmic reticulum]

20. Intracellular Transport (GLUtr)
   L-Glutamic acid [cytosol] ⇌ L-Glutamic acid [endoplasmic reticulum]

21. Glutathione Transport via Diffusion (GTHRDtr)
   Glutathione [cytosol] ⇌ Glutathione [endoplasmic reticulum]

22. Transport of Leukotriene Intracellular (LEUKTRA4tr)
   Leukotriene A4 [cytosol] ⇌ Leukotriene A4 [endoplasmic reticulum]

23. "Transport of Leukotriene D4, Endoplasmatic Reticulum" (LEUKTRD4tr)
   Leukotriene D4 [cytosol] ⇌ Leukotriene D4 [endoplasmic reticulum]

24. "Transport of Oxygen, Endoplasmic Reticulum" (O2ter)
   Oxygen [cytosol] ⇌ Oxygen [endoplasmic reticulum]

25. "Diphosphate Transporter, Endoplasmic Reticulum" (PPItr)
   Pyrophosphate [cytosol] ⇌ Pyrophosphate [endoplasmic reticulum]

26. "Prostaglandin I2 Transport, Endoplasmatic Reticulum" (PROSTGI2tr)
   Prostaglandin I2 [cytosol] ⇌ Prostaglandin I2 [endoplasmic reticulum]

27. Sphinganine Intracellular Transport (SPHGNtr)
   Sphinganine [endoplasmic reticulum] ⇌ Sphinganine [cytosol]

28. Testosterone Intracellular Transport (TSTSTERONEtr)
   Testosterone [endoplasmic reticulum] ⇌ Testosterone [cytosol]

29. Thromboxane A2 Intracellular Transport (TXA2tr)
   Thromboxane A2 [cytosol] ⇌ Thromboxane A2 [endoplasmic reticulum]

30. UDP-Xyl Endoplasmic Reticular Transport via CMP Antiport (UDPXYLter)
   Uridine 5'-monophosphate [endoplasmic reticulum] + UDP-D-Xylose [cytosol] ⇌ Uridine 5'-monophosphate [cytosol] + UDP-D-Xylose [endoplasmic reticulum]

31. 24 Trihydroxy Cholesterol Transport (XOLTRI24tc)
   "(24S)-7Alpha,24-Dihydroxycholesterol" [endoplasmic reticulum] ⇌ "(24S)-7Alpha,24-Dihydroxycholesterol" [cytosol]

32. 27 Trihydroxy Cholesterol Transport (XOLTRI27tc)
   "7-a,27-Dihydroxycholesterol" [endoplasmic reticulum] ⇌ "7-a,27-Dihydroxycholesterol" [cytosol]

33. Free Diffusion (r0840)
   D-Ribose 5-phosphate [cytosol] ⇌ D-Ribose 5-phosphate [endoplasmic reticulum]

34. Free Diffusion (r0841)
   D-Ribulose 5-phosphate [cytosol] ⇌ D-Ribulose 5-phosphate [endoplasmic reticulum]

35. Active Transport (r0970)
   Cholic acid [cytosol] ⇌ Cholic acid [endoplasmic reticulum]

36. Facilitated Diffusion (r0994)
   Chenodeoxycholic acid [cytosol] ⇌ Chenodeoxycholic acid [endoplasmic reticulum]

37. Vesicular Transport (r1051)
   Cholesterol [lysosome] ⇌ Cholesterol [endoplasmic reticulum]

38. Transport of Cholesterol into the Cytosol (CHSTEROLtrc)
   Cholesterol [endoplasmic reticulum] ⇌ Cholesterol [cytosol]

39. Major Facilitator (Mfs) Tcdb:2.A.1.4.5 (r2473)
   Phosphate [endoplasmic reticulum] + Glucose 6-phosphate [cytosol] → Phosphate [cytosol] + Glucose 6-phosphate [endoplasmic reticulum]
   Genes: SLC37A4

40. Utilized Transport (r2519)
   Uridine diphosphate glucuronic acid [cytosol] ⇌ Uridine diphosphate glucuronic acid [endoplasmic reticulum]

41. Transport of Farnesyl Diphosphate into the Endoplasmic Reticulum (FRDPtcr)
   Farnesyl pyrophosphate [cytosol] ⇌ Farnesyl pyrophosphate [endoplasmic reticulum]

42. "Transport of Prostaglandin E2, Endoplasmatic Reticulum" (PROSTGE2t2r)
   Prostaglandin E2 [endoplasmic reticulum] ⇌ Prostaglandin E2 [cytosol]

43. "Transport of 5Alpha-Androstane-3, 17-Dione, Endoplasmatic Reticulum" (ANDRSTANDRtr)
   H2O [cytosol] + ATP [cytosol] + Androstanedione [endoplasmic reticulum] → Hydrogen Ion [cytosol] + ADP [cytosol] + Phosphate [cytosol] + Androstanedione [cytosol]

44. "H Transporter, Endoplasmic Reticulum" (Htr)
   Hydrogen Ion [cytosol] ⇌ Hydrogen Ion [endoplasmic reticulum]

45. "UDPgalactose Transport, Endoplasmatic Reticulum" (UDPGALt2r)
   Uridine diphosphategalactose [cytosol] → Uridine diphosphategalactose [endoplasmic reticulum]

46. "Dihydroceramide Transport, Endoplasmatic Reticulum" (DHCRMter)
   Dihydroceramide [cytosol] → Dihydroceramide [endoplasmic reticulum]

47. Galactocerebroside Intracellular Transport (GALSIDEter)
   Galactosylceramide (d18:1/16:0) [cytosol] ⇌ Galactosylceramide (d18:1/16:0) [endoplasmic reticulum]

48. Fatty Acid Intracellular Transport (Rtotalter)
   R Total [cytosol] ⇌ R Total [endoplasmic reticulum]

49. HMR 1331 (HMR_1331), EC 1.1.1.188
   Prostaglandin D2 [cytosol] ⇌ Prostaglandin D2 [endoplasmic reticulum]

50. HMR 6385 (HMR_6385)
   Uridine 5'-monophosphate [endoplasmic reticulum] + Uridine diphosphategalactose [cytosol] → Uridine 5'-monophosphate [cytosol] + Uridine diphosphategalactose [endoplasmic reticulum]
   Genes: SLC35A2

51. HMR 9627 (HMR_9627), EC 2.3.1.57
   Galactosyl Glucosyl Ceramide [endoplasmic reticulum] ⇌ Galactosyl Glucosyl Ceramide [cytosol]

52. "Benzene Transporter, Endoplasmic Reticulum" (BZtr)
   Benzoic acid [cytosol] ⇌ Benzoic acid [endoplasmic reticulum]

53. Dehydroepiandrosterone Transport (DHEAtr)
   Dehydroepiandrosterone [endoplasmic reticulum] ⇌ Dehydroepiandrosterone [cytosol]

54. "Glucose Transport, Endoplasmic Reticulum" (GLCter)
   D-Glucose [cytosol] ⇌ D-Glucose [endoplasmic reticulum]

55. Utilized Transport (r2521)
   Pyrophosphate [cytosol] + Phosphate [endoplasmic reticulum] ⇌ Phosphate [cytosol] + Pyrophosphate [endoplasmic reticulum]

56. "Transport of Lithocholate, Intracellular" (C03990tr)
   Lithocholic acid [endoplasmic reticulum] ⇌ Lithocholic acid [cytosol]

57. "Transport of Succinic Semialdehyde, Mitochondrial" (EGMEtr)
   Ecgonine methyl ester [endoplasmic reticulum] ⇌ Ecgonine methyl ester [cytosol]

58. "Transport of Cocaine, Endoplasmic Reticulum" (COKEtr)
   Cocaine [cytosol] ⇌ Cocaine [endoplasmic reticulum]

59. HMR 1311 (HMR_1311), EC 5.3.99.4
   Prostaglandin H2 [cytosol] ⇌ Prostaglandin H2 [endoplasmic reticulum]

60. HMR 9634 (HMR_9634)
   O-Phosphoethanolamine [endoplasmic reticulum] ⇌ O-Phosphoethanolamine [cytosol]

61. 25 Trihydroxy Cholesterol Transport (XOLTRI25tc)
   "7-a,25-Dihydroxycholesterol" [endoplasmic reticulum] ⇌ "7-a,25-Dihydroxycholesterol" [cytosol]

62. "Transport of (24S)-24-Hydroxycholesterol, Endoplasmatic Reticulum, within Lipoproteins" (XOL24OHtr)
   24-Hydroxycholesterol [endoplasmic reticulum] → 24-Hydroxycholesterol [cytosol]

63. "Transport of 25-Hydroxycholesterol, Endoplasmatic Reticulum, within Lipoproteins" (XOL25OHtr)
   25-Hydroxycholesterol [endoplasmic reticulum] → 25-Hydroxycholesterol [cytosol]

Genes: CERT1, SLC37A4, SLC22A5, CRAT, SLC35A2